One subsystem of bin25_SPAdes_re-assembly_contigs.fa_assembly.RAST.mdl (vicru93/Community-scale-metabolic-modelling-in-AD), a genome-scale metabolic model of an organism or community that the file does not name: 5 reactions and 14 genes.
The model file names no subsystems; reactions are grouped by the subsystem or pathway that their identifiers have in BiGG, VMH, KEGG or MetaCyc, so a group may be only a fragment of its pathway.

reaction | equation | compartment | EC | gene rule | PMID
ATP:D-mannose 6-phosphotransferase | ATP + D-Mannose -> ADP + H+ + D-mannose-6-phosphate | cytosol | 2.7.1.7, 2.7.1.1 | bin25_SPAdes_re-assembly_contigs.fa_assembly.RAST.CDS.341 and bin25_SPAdes_re-assembly_contigs.fa_assembly.RAST.CDS.341_mRNA | -
D-Mannose 6-phosphate 1,6-phosphomutase | D-mannose-6-phosphate <-> D-Mannose1-phosphate | cytosol | 5.4.2.8 | bin25_SPAdes_re-assembly_contigs.fa_assembly.RAST.CDS.2432_mRNA and bin25_SPAdes_re-assembly_contigs.fa_assembly.RAST.CDS.2431 and bin25_SPAdes_re-assembly_contigs.fa_assembly.RAST.CDS.1601_mRNA and bin25_SPAdes_re-assembly_contigs.fa_assembly.RAST.CDS.2432 and bin25_SPAdes_re-assembly_contigs.fa_assembly.RAST.CDS.1601 and bin25_SPAdes_re-assembly_contigs.fa_assembly.RAST.CDS.2431_mRNA | -
GTP:alpha-D-mannose-1-phosphate guanylyltransferase | GTP + D-Mannose1-phosphate -> PPi + GDP-mannose | cytosol | 2.7.7.13 | bin25_SPAdes_re-assembly_contigs.fa_assembly.RAST.CDS.1600_mRNA and bin25_SPAdes_re-assembly_contigs.fa_assembly.RAST.CDS.1600 | -
GDP-mannose 4,6-hydro-lyase (GDP-4-dehydro-6-deoxy-D-mannose-forming) | GDP-mannose -> H2O + GDP-4-dehydro-D-rhamnose | cytosol | 4.2.1.47 | bin25_SPAdes_re-assembly_contigs.fa_assembly.RAST.CDS.1014 and bin25_SPAdes_re-assembly_contigs.fa_assembly.RAST.CDS.1013 and bin25_SPAdes_re-assembly_contigs.fa_assembly.RAST.CDS.1014_mRNA and bin25_SPAdes_re-assembly_contigs.fa_assembly.RAST.CDS.1013_mRNA | -
GDP:D-mannose-1-phosphate guanylyltransferase | GDP + D-Mannose1-phosphate -> Phosphate + GDP-mannose | cytosol | 2.7.7.22 | bin25_SPAdes_re-assembly_contigs.fa_assembly.RAST.CDS.1600_mRNA and bin25_SPAdes_re-assembly_contigs.fa_assembly.RAST.CDS.1600 | -

Genes: bin25_SPAdes_re-assembly_contigs.fa_assembly.RAST.CDS.1014, bin25_SPAdes_re-assembly_contigs.fa_assembly.RAST.CDS.1013, bin25_SPAdes_re-assembly_contigs.fa_assembly.RAST.CDS.1014_mRNA, bin25_SPAdes_re-assembly_contigs.fa_assembly.RAST.CDS.1013_mRNA, bin25_SPAdes_re-assembly_contigs.fa_assembly.RAST.CDS.1600_mRNA, bin25_SPAdes_re-assembly_contigs.fa_assembly.RAST.CDS.1600, bin25_SPAdes_re-assembly_contigs.fa_assembly.RAST.CDS.341, bin25_SPAdes_re-assembly_contigs.fa_assembly.RAST.CDS.341_mRNA, bin25_SPAdes_re-assembly_contigs.fa_assembly.RAST.CDS.2432_mRNA, bin25_SPAdes_re-assembly_contigs.fa_assembly.RAST.CDS.2431, bin25_SPAdes_re-assembly_contigs.fa_assembly.RAST.CDS.1601_mRNA, bin25_SPAdes_re-assembly_contigs.fa_assembly.RAST.CDS.2432, bin25_SPAdes_re-assembly_contigs.fa_assembly.RAST.CDS.1601, bin25_SPAdes_re-assembly_contigs.fa_assembly.RAST.CDS.2431_mRNA

Subsystem: Fructose and mannose metabolism